A KEGG organism pathway
Organism: Burkholderia pseudomallei MSHR511 (Prokaryotes > Bacteria > Betaproteobacteria > Burkholderia)
Genes are placed on KEGG's reference pathway by orthology. The organism may not use every step.

[Reactions]
  5-Methylphenazine-1-carboxylate => Pyocyanine. 5-Methylphenazine-1-carboxylate + NADH + Oxygen <=> Pyocyanine + NAD+ + CO2 + H2O (R11346, EC 1.14.13.218). Catalysed by 5-methylphenazine-1-carboxylate 1-monooxygenase: phzS (BBQ_4004).
  (2-Aminobenzoyl)acetyl-CoA => (2-Aminobenzoyl)acetate. (2-Aminobenzoyl)acetyl-CoA + H2O <=> (2-Aminobenzoyl)acetate + CoA (R11542, EC 3.1.2.32). Catalysed by 2-aminobenzoylacetyl-CoA thioesterase: BBQ_5711.
  Chorismate => Anthranilate. Chorismate + L-Glutamine <=> Anthranilate + Pyruvate + L-Glutamate (R00986, EC 4.1.3.27). Catalysed by anthranilate synthase component I: trpE (BBQ_245); anthranilate synthase component II: BBQ_244.
  Phenazine-1-carboxylate => 1-Hydroxyphenazine. Phenazine-1-carboxylate + NADH + Oxygen + H+ <=> 1-Hydroxyphenazine + NAD+ + CO2 + H2O (R11578, EC 1.14.13.218). Catalysed by 5-methylphenazine-1-carboxylate 1-monooxygenase: phzS.

This pathway is Phenazine biosynthesis - Burkholderia pseudomallei MSHR511.
KEGG pathway bpsm00405
Class: Metabolism > Biosynthesis of other secondary metabolites
